Purine metabolism in Lactobacillus gasseri CECT 5714
Subsystem of Lactobacillus gasseri CECT 5714 (Tjmoutinho/Lactobacillus), a genome-scale metabolic model of Lactobacillus gasseri CECT 5714. It holds 42 reactions and 27 genes.
The model file names no subsystems; reactions are grouped by the subsystem or pathway that their identifiers have in BiGG, VMH, KEGG or MetaCyc, so a group may be only a fragment of its pathway.

1. ATP phosphohydrolase (protein-secreting), EC 3.6.1.15, 3.6.1.3, 3.6.1.5
   H2O + ATP -> ADP + Phosphate + H+  (cytosol)
   Genes: 1185324_._3_._peg_._1274

2. guanosine-3',5'-bis(diphosphate) 3'-diphosphohydrolase, EC 3.1.7.2
   H2O + Guanosine 3',5'-bis(diphosphate) -> PPi + GDP  (cytosol)
   Genes: 1185324_._3_._peg_._330

3. ATP:AMP phosphotransferase, EC 2.7.4.3
   ATP + AMP + H+ <-> 2 ADP  (cytosol)
   Genes: 1185324_._3_._peg_._751

4. 2'-Deoxyguanosine 5'-triphosphate:oxydized-thioredoxin 2'-oxidoreductase, EC 1.17.4.2
   GTP + trdrd -> H2O + dGTP + trdox  (cytosol)
   Genes: 1185324_._3_._peg_._1748

5. Adenosine 5'-monophosphate phosphohydrolase, EC 3.1.3.5
   H2O + AMP -> Phosphate + Adenosine  (cytosol)
   Genes: 1185324_._3_._peg_._53

6. Adenosine ribohydrolase, EC 3.2.2.1, 3.2.2.7, 3.2.2.8
   H2O + Adenosine <-> D-Ribose + Adenine  (cytosol)
   Genes: 1185324_._3_._peg_._316

7. Xanthosine ribohydrolase, EC 3.2.2.1, 3.2.2.8
   H2O + Xanthosine <-> D-Ribose + XAN  (cytosol)
   Genes: 1185324_._3_._peg_._316

8. Inosine ribohydrolase, EC 3.2.2.1, 3.2.2.2, 3.2.2.8
   H2O + Inosine <-> D-Ribose + HYXN  (cytosol)
   Genes: 1185324_._3_._peg_._316

9. Guanosine ribohydrolase, EC 3.2.2.1, 3.2.2.8
   H2O + Guanosine <-> D-Ribose + Guanine  (cytosol)
   Genes: 1185324_._3_._peg_._316

10. GMP:diphosphate 5-phospho-alpha-D-ribosyltransferase, EC 2.4.2.22, 2.4.2.7, 2.4.2.8
   PRPP + Guanine -> PPi + H+ + GMP  (cytosol)
   Genes: 1185324_._3_._peg_._1349 or 1185324_._3_._peg_._554

11. inosine-5'-phosphate:NADP+ oxidoreductase (aminating), EC 1.6.6.8, 1.7.1.7
   NADPH + 2 H+ + GMP -> NADP + NH3 + IMP  (cytosol)
   Genes: 1185324_._3_._peg_._675

12. IMP:L-aspartate ligase (GDP-forming), EC 6.3.4.4
   GTP + L-Aspartate + IMP -> Phosphate + GDP + 2 H+ + Adenylosuccinate  (cytosol)
   Genes: 1185324_._3_._peg_._674

13. N6-(1,2-dicarboxyethyl)AMP AMP-lyase (fumarate-forming), EC 4.3.2.2
   Adenylosuccinate <-> AMP + Fumarate  (cytosol)
   Genes: 1185324_._3_._peg_._673 or 1185324_._3_._peg_._673

14. 1-(5'-Phosphoribosyl)-5-amino-4-(N-succinocarboxamide)-imidazole AMP-lyase, EC 4.3.2.2
   SAICAR <-> H+ + Fumarate + AICAR  (cytosol)
   Genes: 1185324_._3_._peg_._673 or 1185324_._3_._peg_._673

15. Inosine 5'-monophosphate phosphohydrolase, EC 3.1.3.5, 3.1.3.99
   H2O + IMP -> Phosphate + Inosine  (cytosol)
   Genes: 1185324_._3_._peg_._53

16. IMP:NAD+ oxidoreductase, EC 1.1.1.205
   H2O + NAD + IMP <-> NADH + H+ + XMP  (cytosol)
   Genes: 1185324_._3_._peg_._1092

17. Xanthosine 5'-phosphate phosphohydrolase, EC 3.1.3.5
   H2O + XMP -> Phosphate + Xanthosine  (cytosol)
   Genes: 1185324_._3_._peg_._53

18. Xanthosine-5'-phosphate:ammonia ligase (AMP-forming), EC 6.3.4.1, 6.3.5.2
   ATP + NH3 + XMP -> PPi + AMP + 3 H+ + GMP  (cytosol)

19. Guanosine 5'-monophosphate phosphohydrolase, EC 3.1.3.5
   H2O + GMP -> Phosphate + Guanosine  (cytosol)
   Genes: 1185324_._3_._peg_._53

20. ATP:GMP phosphotransferase, EC 2.7.4.8
   ATP + H+ + GMP <-> ADP + GDP  (cytosol)
   Genes: 1185324_._3_._peg_._427 or 1185324_._3_._peg_._427

21. Guanine aminohydrolase, EC 3.5.4.3
   H2O + H+ + Guanine -> NH3 + XAN  (cytosol)
   Genes: 1185324_._3_._peg_._947

22. XMP:pyrophosphate phosphoribosyltransferase, EC 2.4.2.22, 2.4.2.8
   PRPP + XAN -> PPi + H+ + XMP  (cytosol)
   Genes: (1185324_._3_._peg_._1349 or 1185324_._3_._peg_._554) or (1185324_._3_._peg_._1856 or 1185324_._3_._peg_._831)

23. IMP:diphosphate phospho-D-ribosyltransferase, EC 2.4.2.8
   PRPP + HYXN -> PPi + H+ + IMP  (cytosol)
   Genes: 1185324_._3_._peg_._1349 or 1185324_._3_._peg_._554

24. AMP:diphosphate phospho-D-ribosyltransferase, EC 2.4.2.7, 2.4.2.8
   PRPP + Adenine -> PPi + AMP + H+  (cytosol)
   Genes: 1185324_._3_._peg_._358

25. ATP:adenosine 5'-phosphotransferase, EC 2.7.1.20, 2.7.1.74
   ATP + Adenosine <-> ADP + AMP + H+  (cytosol)
   Genes: 1185324_._3_._peg_._959

26. Adenosine aminohydrolase, EC 3.5.4.4
   H2O + H+ + Adenosine -> NH3 + Inosine  (cytosol)
   Genes: 1185324_._3_._peg_._947

27. ADPribose ribophosphohydrolase, EC 3.6.1.-, 3.6.1.13, 3.6.1.21
   H2O + ADPribose -> AMP + 2 H+ + ribose-5-phosphate  (cytosol)
   Genes: 1185324_._3_._peg_._1512 or 1185324_._3_._peg_._243

28. 2'-Deoxyadenosine 5'-diphosphate:oxidized-thioredoxin 2'-oxidoreductase, EC 1.17.4.1
   ADP + trdrd -> H2O + dADP + trdox  (cytosol)
   Genes: 1185324_._3_._peg_._1250

29. ATP:dAMP phosphotransferase, EC 2.7.4.11, 2.7.4.3
   ATP + H+ + dAMP <-> ADP + dADP  (cytosol)
   Genes: 1185324_._3_._peg_._751

30. ATP:GTP 3'-diphosphotransferase, EC 2.7.6.5
   ATP + GTP <-> AMP + 2 H+ + Guanosine 5'-triphosphate,3'-diphosphate  (cytosol)
   Genes: 1185324_._3_._peg_._330 or (1185324_._3_._peg_._536 or 1185324_._3_._peg_._895)

31. 2',3'-Cyclic AMP 3'-nucleotidohydrolase, EC 3.1.4.16
   H2O + 2',3'-Cyclic AMP -> H+ + 3'-AMP  (cytosol)
   Genes: 1185324_._3_._peg_._308

32. 2',3'-Cyclic GMP 3'-nucleotidohydrolase, EC 3.1.4.16
   H2O + 2',3'-Cyclic GMP -> H+ + Gp  (cytosol)
   Genes: 1185324_._3_._peg_._308

33. 2'-Deoxyguanosine 5'-diphosphate:oxidized-thioredoxin 2'-oxidoreductase, EC 1.17.4.1
   GDP + trdrd -> H2O + dGDP + trdox  (cytosol)
   Genes: 1185324_._3_._peg_._1250

34. ATP:(d)GMP phosphotransferase, EC 2.7.4.12, 2.7.4.8
   ATP + H+ + dGMP <-> ADP + dGDP  (cytosol)
   Genes: 1185324_._3_._peg_._427 or 1185324_._3_._peg_._427

35. 5-Hydroxyisourate amidohydrolase, EC 3.5.2.17
   H2O + 5-Hydroxyisourate -> H+ + 5-Hydroxy-2-oxo-4-ureido-2,5-dihydro-1H-imidazole-5-carboxylate  (cytosol)
   Genes: 1185324_._3_._peg_._31

36. rxn04457
   5-Hydroxy-2-oxo-4-ureido-2,5-dihydro-1H-imidazole-5-carboxylate -> CO2 + (R)-Allantoin  (cytosol)

37. 2'-Deoxyadenosine 5'-triphosphate:oxydized-thioredoxin 2'-oxidoreductase, EC 1.17.4.2
   ATP + trdrd -> H2O + dATP + trdox  (cytosol)
   Genes: 1185324_._3_._peg_._1748

38. 2'-Deoxyguanosine 5'-monophosphate phosphohydrolase, EC 3.1.3.5
   H2O + dGMP -> Phosphate + Deoxyguanosine  (cytosol)
   Genes: 1185324_._3_._peg_._53

39. ATP:deoxyguanosine 5'-phosphotransferase, EC 2.7.1.113
   ATP + Deoxyguanosine <-> ADP + H+ + dGMP  (cytosol)
   Genes: ((1185324_._3_._peg_._1175 or 1185324_._3_._peg_._1176) and (1185324_._3_._peg_._1175 or 1185324_._3_._peg_._1176)) or (1185324_._3_._peg_._1175 or 1185324_._3_._peg_._1176)

40. ATP:deoxyadenosine 5'-phosphotransferase, EC 2.7.1.76
   ATP + Deoxyadenosine <-> ADP + H+ + dAMP  (cytosol)
   Genes: (1185324_._3_._peg_._1175 or 1185324_._3_._peg_._1176) and (1185324_._3_._peg_._1175 or 1185324_._3_._peg_._1176)

41. 2'-Deoxyadenosine 5'-monophosphate phosphohydrolase, EC 3.1.3.5
   H2O + dAMP -> Phosphate + Deoxyadenosine  (cytosol)
   Genes: 1185324_._3_._peg_._53

42. Deoxyadenosine aminohydrolase, EC 3.5.4.4
   H2O + H+ + Deoxyadenosine -> NH3 + Deoxyinosine  (cytosol)
   Genes: 1185324_._3_._peg_._947

Genes: 1185324_._3_._peg_._1349, 1185324_._3_._peg_._554, 1185324_._3_._peg_._1274, 1185324_._3_._peg_._673, 1185324_._3_._peg_._330, 1185324_._3_._peg_._675, 1185324_._3_._peg_._751, 1185324_._3_._peg_._53, 1185324_._3_._peg_._1748, 1185324_._3_._peg_._1175, 1185324_._3_._peg_._1176, 1185324_._3_._peg_._316, 1185324_._3_._peg_._358, 1185324_._3_._peg_._674, 1185324_._3_._peg_._427, 1185324_._3_._peg_._1856, 1185324_._3_._peg_._831, 1185324_._3_._peg_._1512, 1185324_._3_._peg_._243, 1185324_._3_._peg_._1250, 1185324_._3_._peg_._536, 1185324_._3_._peg_._895, 1185324_._3_._peg_._308, 1185324_._3_._peg_._1092, 1185324_._3_._peg_._959, 1185324_._3_._peg_._31, 1185324_._3_._peg_._947